AGORA2 Escherichia coli P0301867 13: Methionine and cysteine metabolism
Organism: Escherichia coli P0301867 13
22 reactions and 24 genes.

1. homoserine O-succinyltransferase, EC 2.3.1.46
   L-homoserine + Succinyl-CoA → Coenzyme A + O-Succinyl-L-homoserine  (cytosol)
   Genes: 1125642.3.4592.peg

2. O-succinylhomoserine lyase reversible, EC 4.2.99.9
   L-cysteine + O-Succinyl-L-homoserine ⇌ L-cystathionine + proton + Succinate  (cytosol)
   Genes: ECP030186713_RS22765

3. cystathionine b-lyase, EC 4.4.1.8
   L-cystathionine + Water → L-homocysteine + Ammonium + Pyruvate  (cytosol)
   Genes: 1125642.3.3346_18.peg

4. Cystathionine Beta-Synthase, EC 4.2.1.22
   L-homocysteine + L-serine → L-cystathionine + Water  (cytosol)
   Genes: 1125642.3.2703_5.peg or 1125642.3.2711_5.peg

5. homocysteine S-methyltransferase, EC 2.1.1.10
   S-Adenosyl-L-methionine + L-homocysteine → S-Adenosyl-L-homocysteine + proton + L-methionine  (cytosol)
   Genes: 1125642.3.470.peg

6. Methyltransferase, EC 2.1.1.-
   5 Methyltetrahydropteroyltri L glutamate + S-Adenosyl-L-homocysteine + proton ⇌ S-Adenosyl-L-methionine + Tetrahydropteroyltri L glutamate  (cytosol)
   Genes: ECP030186713_RS21975

7. S-adenosylhomocysteine nucleosidase reversible, EC 3.2.2.9
   S-Adenosyl-L-homocysteine + Water ⇌ Adenine + S-Ribosyl-L-homocysteine  (cytosol)
   Genes: ECP030186713_RS01150 and ECP030186713_RS01150

8. S-ribosylhomocysteine cleavage enzyme, EC 4.4.1.21
   S-Ribosyl-L-homocysteine → 4,5-dihydroxy-2,3-pentanedione + L-homocysteine  (cytosol)
   Genes: ECP030186713_RS14985

9. Homocysteine Methyltransferase, EC 2.1.1.10
   L-homocysteine + S-Methyl-L-methionine → proton + 2 L-methionine  (cytosol)
   Genes: ECP030186713_RS02420

10. Methionine Adenosyltransferase, EC 2.5.1.6
   ATP + Water + L-methionine → S-Adenosyl-L-methionine + hydrogenphosphate + Diphosphate  (cytosol)
   Genes: ECP030186713_RS16385

11. L-methionine-S-oxide reductase, reversible, EC 1.8.4.13, 1.8.4.14
   L-Methionine Sulfoxide + Reduced thioredoxin ⇌ Water + L-methionine + Oxidized thioredoxin  (cytosol)
   Genes: ECP030186713_RS24400

12. cysteine synthase (Thiosulfate), EC 2.5.1.47
   O-Acetyl-L-serine + Reduced thioredoxin + thiosulfate(2-) ⇌ Acetate + L-cysteine + proton + Sulfite + Oxidized thioredoxin  (cytosol)
   Genes: ECP030186713_RS13685

13. Cysteine Desulfhydrase, EC 4.4.1.1
   L-cysteine + Water → Hydrogen sulfide + Ammonium + Pyruvate  (cytosol)
   Genes: ECP030186713_RS16900

14. cysteine synthase, EC 2.5.1.47
   O-Acetyl-L-serine + Hydrogen sulfide → Acetate + L-cysteine + proton  (cytosol)
   Genes: 1125642.3.2703_5.peg or 1125642.3.2711_5.peg

15. O-Acetyl-L-homoserine succinate-lyase (adding cysteine), EC 2.5.1.48
   O-Acetyl-L-homoserine + L-cysteine → Acetate + L-cystathionine + proton  (cytosol)
   Genes: 1125642.3.4524.peg

16. Methionine Synthase, EC 2.1.1.13
   5-Methyltetrahydrofolate + L-homocysteine → proton + L-methionine + 5,6,7,8-Tetrahydrofolate  (cytosol)
   Genes: 1125642.3.4601.peg

17. 5 methyltetrahydropteroyltriglutamate homocysteine S methyltransferase, EC 2.1.1.14
   5 Methyltetrahydropteroyltri L glutamate + L-homocysteine → L-methionine + Tetrahydropteroyltri L glutamate  (cytosol)
   Genes: 1125642.3.4364_18.peg

18. O-succinylhomoserine lyase (elimination), reversible, EC 4.2.99.9
   Water + O-Succinyl-L-homoserine ⇌ 2-Oxobutanoate + proton + Ammonium + Succinate  (cytosol)
   Genes: ECP030186713_RS22765

19. RE3009C
   Phosphoadenosine phosphosulfate + Reduced thioredoxin → 2 proton + adenosine 3,5-bismonophosphate(4-) + Sulfite + Oxidized thioredoxin  (cytosol)
   Genes: unknown gene and ECP030186713_RS15420

20. Serine acetyltransferase (EC 2.3.1.30)
   Acetyl-CoA + L-serine → O-Acetyl-L-serine + Coenzyme A  (cytosol)
   Genes: 1125642.3.4106_1.peg or 1125642.3.456_4.peg

21. 2-keto-4-methylthiobutyrate transamination, EC 2.6.1.5, 2.6.1.57
   2-keto-4-methylthiobutyrate + L-glutamate → 2-Oxoglutarate + L-methionine  (cytosol)
   Genes: ECP030186713_RS03580

22. L-Serine Ammonia-Lyase Ec:4.3.1.17
   L-serine → Ammonium + Pyruvate  (cytosol)
   Genes: (ECP030186713_RS10540 or ECP030186713_RS17985 or ECP030186713_RS15585) and (ECP030186713_RS10540 or ECP030186713_RS17985 or ECP030186713_RS15585)

Genes: ECP030186713_RS21975, ECP030186713_RS01150, ECP030186713_RS16900, 1125642.3.2703_5.peg, 1125642.3.2711_5.peg, ECP030186713_RS13685, 1125642.3.3346_18.peg, 1125642.3.470.peg, ECP030186713_RS02420, 1125642.3.4592.peg, ECP030186713_RS16385, 1125642.3.4524.peg, 1125642.3.4601.peg, ECP030186713_RS24400, 1125642.3.4364_18.peg, ECP030186713_RS15420, ECP030186713_RS14985, 1125642.3.4106_1.peg, 1125642.3.456_4.peg, ECP030186713_RS22765, ECP030186713_RS03580, ECP030186713_RS10540, ECP030186713_RS17985, ECP030186713_RS15585